# Aminobenzoate degradation - Lacticaseibacillus rhamnosus ATCC 8530
KEGG pathway lra00627
Organism: Lacticaseibacillus rhamnosus ATCC 8530 (Prokaryotes > Bacteria > Bacilli > Lacticaseibacillus)
Projected from a reference pathway through KEGG orthologs, so not all of it need apply to this organism.
Class: Metabolism > Xenobiotics biodegradation and metabolism

Reactions
* Benzoyl phosphate => Benzoate. Benzoyl phosphate + H2O <=> Benzoate + Orthophosphate (R01421, EC 3.6.1.7). Catalysed by acylphosphatase: LRHK_1695.
* Benzamide => Benzoate. Benzamide + H2O <=> Benzoate + Ammonia (R05590, EC 3.5.1.4). Catalysed by amidase: LRHK_2290.
* Gallate => 1,2,3-Trihydroxybenzene. Gallate <=> 1,2,3-Trihydroxybenzene + CO2 (R03247, EC 4.1.1.59). Catalysed by gallate decarboxylase subunit C: LRHK_2764; gallate decarboxylase subunit B: pad1 (LRHK_2765); gallate decarboxylase subunit D: LRHK_2768.
